Cardiolipin Biosynthesis CL(20:3(11Z,14Z,17Z)/18:4(6Z,9Z,12Z,15Z)/22:5(7Z,10Z,13Z,16Z,19Z)/22:5(4Z,7Z,10Z,13Z,16Z)) (SMP0244244)

Organism: Homo sapiens
Category: Metabolite Pathway / Metabolic

Summary
Cardiolipin (CL) is an important component of the inner mitochondrial membrane where it constitutes about 20% of the total lipid composition. It is essential for the optimal function of numerous enzymes that are involved in mitochondrial energy metabolism (Wikipedia). Cardiolipin biosynthesis occurs mainly in the mitochondria, but there also exists an alternative synthesis route for CDP-diacylglycerol that takes place in the endoplasmic reticulum. This second route may supplement this pathway. All membrane-localized enzymes are coloured dark green in the image. First, dihydroxyacetone phosphate (or glycerone phosphate) from glycolysis is used by the cytosolic enzyme glycerol-3-phosphate dehydrogenase [NAD(+)] to synthesize sn-glycerol 3-phosphate. Second, the mitochondrial outer membrane enzyme glycerol-3-phosphate acyltransferase esterifies an acyl-group to the sn-1 position of sn-glycerol 3-phosphate to form 1-acyl-sn-glycerol 3-phosphate (lysophosphatidic acid or LPA). Third, the enzyme 1-acyl-sn-glycerol-3-phosphate acyltransferase converts LPA into phosphatidic acid (PA or 1,2-diacyl-sn-glycerol 3-phosphate) by esterifying an acyl-group to the sn-2 position of the glycerol backbone. PA is then transferred to the inner mitochondrial membrane to continue cardiolipin synthesis. Fourth, magnesium-dependent phosphatidate cytidylyltransferase catalyzes the conversion of PA into CDP-diacylglycerol. Fifth, CDP-diacylglycerol--glycerol-3-phosphate 3-phosphatidyltransferase synthesizes phosphatidylglycerophosphate (PGP). Sixth, phosphatidylglycerophosphatase and protein-tyrosine phosphatase dephosphorylates PGP to form phosphatidylglycerol (PG). Last, cardiolipin synthase catalyzes the synthesis of cardiolipin by transferring a phosphatidyl group from a second CDP-diacylglycerol to PG. It requires a divalent metal cation cofactor.

Reactions among these elements
1. Dihydroxyacetone phosphate + NADH => Glycerol 3-phosphate + NAD; enzyme: Glycerol-3-phosphate dehydrogenase [NAD(+)], cytoplasmic (GPD1)

Proteins
Glycerol-3-phosphate dehydrogenase [NAD(+)], cytoplasmic (GPD1, P21695); 1-Acyl-sn-glycerol-3-phosphate acyltransferase epsilon (AGPAT5, Q9NUQ2); Phosphatidate cytidylyltransferase 2 (CDS2, O95674); CDP-diacylglycerol--glycerol-3-phosphate 3-phosphatidyltransferase, mitochondrial (PGS1, Q32NB8); Phosphatidylglycerophosphatase and protein-tyrosine phosphatase 1 (PTPMT1, Q8WUK0); Cardiolipin synthase (CRLS1, Q9UJA2); Glycerol-3-phosphate acyltransferase

Genes in the diagram
GPAM

Metabolites
CDP-DG(22:5(7Z,10Z,13Z,16Z,19Z)/22:5(4Z,7Z,10Z,13Z,16Z)); Coenzyme A; Cytidine monophosphate; Cytidine triphosphate; Dihydroxyacetone phosphate; Eicosatrienoyl-CoA; Glycerol 3-phosphate; Hydrogen Ion; NAD; NADH; PG(16:0/16:0); Phosphate; Pyrophosphate; Stearidonoyl-CoA; Water

References
PMID 16678169, PMID 21173190, PMID 22409430, PMID 18238778, PMID 16460752, PMID 24549054, PMID 7772607, PMID 14702039, PMID 17974005